A KEGG organism pathway
Organism: Bacillus cereus NC7401 (Prokaryotes > Bacteria > Bacilli > Bacillus)
The steps and any description are KEGG's general ones. This genome's genes are matched to them by orthology.

Reactions:
  Parathion => Paraoxon. Parathion + [Reduced NADPH---hemoprotein reductase] + Oxygen <=> Paraoxon + [Oxidized NADPH---hemoprotein reductase] + Sulfur + H2O (R05259, EC 1.14.14.1). Catalysed by cytochrome P450 / NADPH-cytochrome P450 reductase: BCN_3047.
  Benzamide => Benzoate. Benzamide + H2O <=> Benzoate + Ammonia (R05590, EC 3.5.1.4). Catalysed by amidase: BCN_1838, BCN_1986, BCN_2468.
  3-Hydroxy-5-oxohexanoate => 3-Hydroxy-5-oxohexanoyl-CoA. 3-Hydroxy-5-oxohexanoate + Acetyl-CoA <=> 3-Hydroxy-5-oxohexanoyl-CoA + Acetate (R07832, EC 2.8.3.8). Catalysed by acetate CoA/acetoacetate CoA-transferase alpha subunit: BCN_2223; acetate CoA/acetoacetate CoA-transferase beta subunit: BCN_2224.

The pathway described above: Aminobenzoate degradation - Bacillus cereus NC7401
KEGG pathway bnc00627
Class: Metabolism > Xenobiotics biodegradation and metabolism
